blankName (saracardoso/Metabolic_Models): Transport reactions (part 4 of 20)
Organism: Homo sapiens
4034 reactions and 586 genes.

reaction | equation | compartment | EC | gene rule | PMID
MAR01331 | prostaglandin D2 [cytosol] → prostaglandin D2 [endoplasmic reticulum] | several | - | - | - Closed in the default model.
MAR06232 | GSH [cytosol] + HCO3- [cytosol] + prostaglandin D3 [extracellular] → GSH [extracellular] + HCO3- [extracellular] + prostaglandin D3 [cytosol] | several | - | SLCO2A1 | 11076394, 11076396, 14579113 Closed in the default model.
MAR06267 | prostaglandin D3 [cytosol] → prostaglandin D3 [extracellular] | several | - | SLC22A10 | 12883891, 12856180, 11023036, 1554704, 18021224, 4553030, 793184, 8725559, 8781017, 12739169 Closed in the default model.
MAR06187 | glutathionyl-leukotriene C4 [cytosol] + HCO3- [cytosol] + prostaglandin D3 [extracellular] → glutathionyl-leukotriene C4 [extracellular] + HCO3- [extracellular] + prostaglandin D3 [cytosol] | several | - | SLCO1B1 | 14579113, 11076396 Closed in the default model.
MAR06188 | HCO3- [cytosol] + prostaglandin D3 [extracellular] + S-glutathionyl-2-4-dinitrobenzene [cytosol] → HCO3- [extracellular] + prostaglandin D3 [cytosol] + S-glutathionyl-2-4-dinitrobenzene [extracellular] | several | - | SLCO1B1 | 14579113, 11076396 Closed in the default model.
MAR06189 | HCO3- [cytosol] + prostaglandin D3 [extracellular] + S-glutathionyl-ethacrynic acid [cytosol] → HCO3- [extracellular] + prostaglandin D3 [cytosol] + S-glutathionyl-ethacrynic acid [extracellular] | several | - | SLCO1B1 | 14579113, 11076396 Closed in the default model.
MAR06233 | GSH [cytosol] + HCO3- [cytosol] + prostaglandin E1 [extracellular] → GSH [extracellular] + HCO3- [extracellular] + prostaglandin E1 [cytosol] | several | - | SLCO2A1 | 11076394, 11076396, 14579113 Closed in the default model.
MAR08934 | ATP [cytosol] + H2O [cytosol] + prostaglandin E1 [cytosol] → ADP [cytosol] + H+ [cytosol] + Pi [cytosol] + prostaglandin E1 [extracellular] | several | - | ABCC4 | - Closed in the default model.
MAR06190 | glutathionyl-leukotriene C4 [cytosol] + HCO3- [cytosol] + prostaglandin E1 [extracellular] → glutathionyl-leukotriene C4 [extracellular] + HCO3- [extracellular] + prostaglandin E1 [cytosol] | several | - | SLCO1B1 | 14579113, 11076396 Closed in the default model.
MAR06191 | HCO3- [cytosol] + prostaglandin E1 [extracellular] + S-glutathionyl-2-4-dinitrobenzene [cytosol] → HCO3- [extracellular] + prostaglandin E1 [cytosol] + S-glutathionyl-2-4-dinitrobenzene [extracellular] | several | - | SLCO1B1 | 14579113, 11076396 Closed in the default model.
MAR06192 | HCO3- [cytosol] + prostaglandin E1 [extracellular] + S-glutathionyl-ethacrynic acid [cytosol] → HCO3- [extracellular] + prostaglandin E1 [cytosol] + S-glutathionyl-ethacrynic acid [extracellular] | several | - | SLCO1B1 | 14579113, 11076396 Closed in the default model.
MAR06268 | prostaglandin E1 [extracellular] → prostaglandin E1 [cytosol] | several | - | SLCO2A1 or SLCO3A1 | 12883891, 12856180, 11023036, 1554704, 18021224, 4553030, 793184, 8725559, 8781017, 12739169 Closed in the default model.
MAR08933 | HCO3- [cytosol] + prostaglandin E1 [extracellular] → HCO3- [extracellular] + prostaglandin E1 [cytosol] | several | - | SLCO2A1 | -
MAR06235 | GSH [cytosol] + HCO3- [cytosol] + prostaglandin F1alpha [extracellular] → GSH [extracellular] + HCO3- [extracellular] + prostaglandin F1alpha [cytosol] | several | - | SLCO2A1 | 11076394, 11076396, 14579113 Closed in the default model.
MAR06270 | prostaglandin F1alpha [cytosol] → prostaglandin F1alpha [extracellular] | several | - | SLC22A10 | 12883891, 12856180, 11023036, 1554704, 18021224, 4553030, 793184, 8725559, 8781017, 12739169 Closed in the default model.
MAR06197 | HCO3- [cytosol] + prostaglandin F1alpha [extracellular] + S-glutathionyl-2-4-dinitrobenzene [cytosol] → HCO3- [extracellular] + prostaglandin F1alpha [cytosol] + S-glutathionyl-2-4-dinitrobenzene [extracellular] | several | - | SLCO1B1 | 14579113, 11076396 Closed in the default model.
MAR06198 | HCO3- [cytosol] + prostaglandin F1alpha [extracellular] + S-glutathionyl-ethacrynic acid [cytosol] → HCO3- [extracellular] + prostaglandin F1alpha [cytosol] + S-glutathionyl-ethacrynic acid [extracellular] | several | - | SLCO1B1 | 14579113, 11076396 Closed in the default model.
MAR06236 | GSH [cytosol] + HCO3- [cytosol] + prostaglandin F2alpha [extracellular] → GSH [extracellular] + HCO3- [extracellular] + prostaglandin F2alpha [cytosol] | several | - | SLCO2A1 | 11076394, 11076396, 14579113 Closed in the default model.
MAR06237 | GSH [cytosol] + HCO3- [cytosol] + prostaglandin F2beta [extracellular] → GSH [extracellular] + HCO3- [extracellular] + prostaglandin F2beta [cytosol] | several | - | SLCO2A1 | 11076394, 11076396, 14579113 Closed in the default model.
MAR06271 | prostaglandin F2beta [cytosol] → prostaglandin F2beta [extracellular] | several | - | SLC22A10 | 12883891, 12856180, 11023036, 1554704, 18021224, 4553030, 793184, 8725559, 8781017, 12739169 Closed in the default model.
MAR06202 | glutathionyl-leukotriene C4 [cytosol] + HCO3- [cytosol] + prostaglandin F2beta [extracellular] → glutathionyl-leukotriene C4 [extracellular] + HCO3- [extracellular] + prostaglandin F2beta [cytosol] | several | - | SLCO1B1 | 14579113, 11076396 Closed in the default model.
MAR06203 | HCO3- [cytosol] + prostaglandin F2beta [extracellular] + S-glutathionyl-2-4-dinitrobenzene [cytosol] → HCO3- [extracellular] + prostaglandin F2beta [cytosol] + S-glutathionyl-2-4-dinitrobenzene [extracellular] | several | - | SLCO1B1 | 14579113, 11076396 Closed in the default model.
MAR06204 | HCO3- [cytosol] + prostaglandin F2beta [extracellular] + S-glutathionyl-ethacrynic acid [cytosol] → HCO3- [extracellular] + prostaglandin F2beta [cytosol] + S-glutathionyl-ethacrynic acid [extracellular] | several | - | SLCO1B1 | 14579113, 11076396 Closed in the default model.
MAR06238 | GSH [cytosol] + HCO3- [cytosol] + prostaglandin G2 [extracellular] → GSH [extracellular] + HCO3- [extracellular] + prostaglandin G2 [cytosol] | several | - | SLCO2A1 | 11076394, 11076396, 14579113 Closed in the default model.
MAR06272 | prostaglandin G2 [cytosol] → prostaglandin G2 [extracellular] | several | - | SLC22A10 | 12883891, 12856180, 11023036, 1554704, 18021224, 4553030, 793184, 8725559, 8781017, 12739169 Closed in the default model.
MAR06205 | glutathionyl-leukotriene C4 [cytosol] + HCO3- [cytosol] + prostaglandin G2 [extracellular] → glutathionyl-leukotriene C4 [extracellular] + HCO3- [extracellular] + prostaglandin G2 [cytosol] | several | - | SLCO1B1 | 14579113, 11076396 Closed in the default model.
MAR01306 | prostaglandin G2 [cytosol] → prostaglandin G2 [endoplasmic reticulum] | several | - | - | - Closed in the default model.
MAR06206 | HCO3- [cytosol] + prostaglandin G2 [extracellular] + S-glutathionyl-2-4-dinitrobenzene [cytosol] → HCO3- [extracellular] + prostaglandin G2 [cytosol] + S-glutathionyl-2-4-dinitrobenzene [extracellular] | several | - | SLCO1B1 | 14579113, 11076396 Closed in the default model.
MAR06207 | HCO3- [cytosol] + prostaglandin G2 [extracellular] + S-glutathionyl-ethacrynic acid [cytosol] → HCO3- [extracellular] + prostaglandin G2 [cytosol] + S-glutathionyl-ethacrynic acid [extracellular] | several | - | SLCO1B1 | 14579113, 11076396 Closed in the default model.
MAR06239 | GSH [cytosol] + HCO3- [cytosol] + prostaglandin H2 [extracellular] → GSH [extracellular] + HCO3- [extracellular] + prostaglandin H2 [cytosol] | several | - | SLCO2A1 | 11076394, 11076396, 14579113 Closed in the default model.
MAR06273 | prostaglandin H2 [cytosol] → prostaglandin H2 [extracellular] | several | - | SLC22A10 | 12883891, 12856180, 11023036, 1554704, 18021224, 4553030, 793184, 8725559, 8781017, 12739169 Closed in the default model.
MAR06208 | glutathionyl-leukotriene C4 [cytosol] + HCO3- [cytosol] + prostaglandin H2 [extracellular] → glutathionyl-leukotriene C4 [extracellular] + HCO3- [extracellular] + prostaglandin H2 [cytosol] | several | - | SLCO1B1 | 14579113, 11076396 Closed in the default model.
MAR01311 | prostaglandin H2 [cytosol] ⇌ prostaglandin H2 [endoplasmic reticulum] | several | - | - | -
MAR06209 | HCO3- [cytosol] + prostaglandin H2 [extracellular] + S-glutathionyl-2-4-dinitrobenzene [cytosol] → HCO3- [extracellular] + prostaglandin H2 [cytosol] + S-glutathionyl-2-4-dinitrobenzene [extracellular] | several | - | SLCO1B1 | 14579113, 11076396 Closed in the default model.
MAR06210 | HCO3- [cytosol] + prostaglandin H2 [extracellular] + S-glutathionyl-ethacrynic acid [cytosol] → HCO3- [extracellular] + prostaglandin H2 [cytosol] + S-glutathionyl-ethacrynic acid [extracellular] | several | - | SLCO1B1 | 14579113, 11076396 Closed in the default model.
MAR08936 | HCO3- [cytosol] + prostaglandin H2 [extracellular] → HCO3- [extracellular] + prostaglandin H2 [cytosol] | several | - | SLCO2A1 | - Closed in the default model.
MAR06240 | GSH [cytosol] + HCO3- [cytosol] + prostaglandin I2 [extracellular] → GSH [extracellular] + HCO3- [extracellular] + prostaglandin I2 [cytosol] | several | - | SLCO2A1 | 11076394, 11076396, 14579113 Closed in the default model.
MAR06274 | prostaglandin I2 [cytosol] → prostaglandin I2 [extracellular] | several | - | SLC22A10 | 12883891, 12856180, 11023036, 1554704, 18021224, 4553030, 793184, 8725559, 8781017, 12739169 Closed in the default model.
MAR06211 | glutathionyl-leukotriene C4 [cytosol] + HCO3- [cytosol] + prostaglandin I2 [extracellular] → glutathionyl-leukotriene C4 [extracellular] + HCO3- [extracellular] + prostaglandin I2 [cytosol] | several | - | SLCO1B1 | 14579113, 11076396 Closed in the default model.
MAR01309 | prostaglandin I2 [cytosol] → prostaglandin I2 [endoplasmic reticulum] | several | - | - | - Closed in the default model.
MAR10395: Formation of Prostaglandin I2 | prostaglandin I2 → 15-Keto-Prostaglandin F2A | cytosol | - | - | 21962087 Closed in the default model.
MAR06212 | HCO3- [cytosol] + prostaglandin I2 [extracellular] + S-glutathionyl-2-4-dinitrobenzene [cytosol] → HCO3- [extracellular] + prostaglandin I2 [cytosol] + S-glutathionyl-2-4-dinitrobenzene [extracellular] | several | - | SLCO1B1 | 14579113, 11076396 Closed in the default model.
MAR06213 | HCO3- [cytosol] + prostaglandin I2 [extracellular] + S-glutathionyl-ethacrynic acid [cytosol] → HCO3- [extracellular] + prostaglandin I2 [cytosol] + S-glutathionyl-ethacrynic acid [extracellular] | several | - | SLCO1B1 | 14579113, 11076396 Closed in the default model.
MAR08937 | HCO3- [cytosol] + prostaglandin I2 [extracellular] → HCO3- [extracellular] + prostaglandin I2 [cytosol] | several | - | - | - Closed in the default model.
MAR04940 | GSH [cytosol] + Pi [mitochondria] → GSH [mitochondria] + Pi [cytosol] | several | - | SLC25A10 | 15845418, 16600197, 9639574
MAR09014 | GSH [cytosol] → GSH [peroxisome] | several | - | - | -
MAR01035 | GSH [cytosol] ⇌ GSH [endoplasmic reticulum] | several | - | - | -
MAR02382: Utilized Transport | GSH [cytosol] → GSH [extracellular] | several | 1.8.1.9 | - | 15845416 Closed in the default model.
MAR02402: Resistance-Nodulation-Cell Division (Rnd) Tcdb:2.A.60.1.2 | GSH [cytosol] + HCO3- [cytosol] + 10-HETE [extracellular] → 10-HETE [cytosol] + GSH [extracellular] + HCO3- [extracellular] | several | - | SLCO2A1 | 11076394, 11076396, 14579113 Closed in the default model.
MAR10409: Transport of W-Hydroxyl Arachidonic Acid, Active Transport | 10-HETE [cytosol] + ATP [cytosol] + H2O [cytosol] → ADP [cytosol] + H+ [cytosol] + Pi [cytosol] + 10-HETE [extracellular] | several | - | - | 24653705, 9831619, 5555776, 23104810 Closed in the default model.
MAR02396: Resistance-Nodulation-Cell Division (Rnd) Tcdb:2.A.60.1.5 | glutathionyl-leukotriene C4 [cytosol] + HCO3- [cytosol] + 10-HETE [extracellular] → 10-HETE [cytosol] + glutathionyl-leukotriene C4 [extracellular] + HCO3- [extracellular] | several | - | SLCO1B1 | 11076396, 14579113 Closed in the default model.
MAR10410: Transport of W-Hydroxyl Arachidonic Acid, Diffusion | 10-HETE [cytosol] ⇌ 10-HETE [extracellular] | several | - | - | -
MAR02398: Resistance-Nodulation-Cell Division (Rnd) Tcdb:2.A.60.1.5 | HCO3- [cytosol] + S-glutathionyl-2-4-dinitrobenzene [cytosol] + 10-HETE [extracellular] → 10-HETE [cytosol] + HCO3- [extracellular] + S-glutathionyl-2-4-dinitrobenzene [extracellular] | several | - | SLCO1B1 | 11076396, 14579113 Closed in the default model.
MAR02400: Resistance-Nodulation-Cell Division (Rnd) Tcdb:2.A.60.1.5 | HCO3- [cytosol] + S-glutathionyl-ethacrynic acid [cytosol] + 10-HETE [extracellular] → 10-HETE [cytosol] + HCO3- [extracellular] + S-glutathionyl-ethacrynic acid [extracellular] | several | - | SLCO1B1 | 11076396, 14579113 Closed in the default model.
MAR02404: Organic Anion Transporter 5 Utilized Transport | 10-HETE [extracellular] → 10-HETE [cytosol] | several | - | SLC22A10 | 11023036, 12739169, 12856180, 12883891, 1554704, 18021224, 4553030, 793184, 8725559, 8781017 Closed in the default model.
MAR06251 | LTD4 [cytosol] → LTD4 [extracellular] | several | - | - | 12883891, 12856180, 11023036, 1554704, 18021224, 4553030, 793184, 8725559, 8781017, 12739169 Closed in the default model.
MAR06139 | glutathionyl-leukotriene C4 [cytosol] + HCO3- [cytosol] + LTD4 [extracellular] → glutathionyl-leukotriene C4 [extracellular] + HCO3- [extracellular] + LTD4 [cytosol] | several | - | SLCO1B1 | 14579113, 11076396 Closed in the default model.
MAR08553 | LTD4 [cytosol] ⇌ LTD4 [endoplasmic reticulum] | several | - | - | -
MAR06140 | HCO3- [cytosol] + LTD4 [extracellular] + S-glutathionyl-2-4-dinitrobenzene [cytosol] → HCO3- [extracellular] + LTD4 [cytosol] + S-glutathionyl-2-4-dinitrobenzene [extracellular] | several | - | SLCO1B1 | 14579113, 11076396 Closed in the default model.
MAR06141 | HCO3- [cytosol] + LTD4 [extracellular] + S-glutathionyl-ethacrynic acid [cytosol] → HCO3- [extracellular] + LTD4 [cytosol] + S-glutathionyl-ethacrynic acid [extracellular] | several | - | SLCO1B1 | 14579113, 11076396 Closed in the default model.
MAR05443 | ATP [cytosol] + glutathionyl-leukotriene C4 [cytosol] + H2O [cytosol] → ADP [cytosol] + glutathionyl-leukotriene C4 [extracellular] + H+ [cytosol] + Pi [cytosol] | several | - | ABCC5 | -
MAR06108 | bilirubin [extracellular] + glutathionyl-leukotriene C4 [cytosol] + HCO3- [cytosol] → bilirubin [cytosol] + glutathionyl-leukotriene C4 [extracellular] + HCO3- [extracellular] | several | - | SLCO1A2 and SLCO1B3 | 14579113, 11076396 Closed in the default model.
MAR06130 | estrone 3-sulfate [extracellular] + glutathionyl-leukotriene C4 [cytosol] + HCO3- [cytosol] → estrone 3-sulfate [cytosol] + glutathionyl-leukotriene C4 [extracellular] + HCO3- [extracellular] | several | - | SLCO1B1 | 14579113, 11076396 Closed in the default model.
MAR07944 | estrone 3-sulfate [cytosol] → estrone 3-sulfate [endoplasmic reticulum] | several | - | - | - Closed in the default model.
MAR09880: Estrone-Sulphate Transport by ABCa11 | ATP [cytosol] + estrone 3-sulfate [cytosol] + H2O [cytosol] → ADP [cytosol] + estrone 3-sulfate [extracellular] + H+ [cytosol] + Pi [cytosol] | several | - | ABCC11 | - Closed in the default model.
MAR06129 | estrone 3-sulfate [extracellular] + HCO3- [cytosol] → estrone 3-sulfate [cytosol] + HCO3- [extracellular] | several | - | SLCO1A2 or SLCO4A1 or SLCO1B3 or SLCO1B1 or SLCO2B1 or SLCO1C1 or SLCO3A1 | - Closed in the default model.
MAR06131 | estrone 3-sulfate [extracellular] + HCO3- [cytosol] + S-glutathionyl-2-4-dinitrobenzene [cytosol] → estrone 3-sulfate [cytosol] + HCO3- [extracellular] + S-glutathionyl-2-4-dinitrobenzene [extracellular] | several | - | SLCO1B1 | 14579113, 11076396 Closed in the default model.
MAR06132 | estrone 3-sulfate [extracellular] + HCO3- [cytosol] + S-glutathionyl-ethacrynic acid [cytosol] → estrone 3-sulfate [cytosol] + HCO3- [extracellular] + S-glutathionyl-ethacrynic acid [extracellular] | several | - | SLCO1B1 | 14579113, 11076396 Closed in the default model.
MAR06248 | estrone 3-sulfate [extracellular] → estrone 3-sulfate [cytosol] | several | - | SLCO2B1 | 12883891, 12856180, 11023036, 1554704, 18021224, 4553030, 793184, 8725559, 8781017, 12739169
MAR07946 | estrone 3-sulfate [extracellular] + 2 Na+ [extracellular] → estrone 3-sulfate [cytosol] + 2 Na+ [cytosol] | several | - | SLC10A1 or SLC10A2 | - Closed in the default model.
MAR09881: Estrone-Sulphate Transport by ABCa8 | ATP [cytosol] + estrone 3-sulfate [extracellular] + H2O [cytosol] → ADP [cytosol] + estrone 3-sulfate [cytosol] + H+ [cytosol] + Pi [cytosol] | several | - | ABCA8 | - Closed in the default model.
MAR06199 | glutathionyl-leukotriene C4 [cytosol] + HCO3- [cytosol] + prostaglandin F2alpha [extracellular] → glutathionyl-leukotriene C4 [extracellular] + HCO3- [extracellular] + prostaglandin F2alpha [cytosol] | several | - | SLCO1B1 | 14579113, 11076396 Closed in the default model.
MAR02390: Resistance-Nodulation-Cell Division (Rnd) Tcdb:2.A.60.1.14 | glutathionyl-leukotriene C4 [cytosol] + HCO3- [cytosol] + Chenodeoxycholate [extracellular] → glutathionyl-leukotriene C4 [extracellular] + HCO3- [extracellular] + Chenodeoxycholate [cytosol] | several | - | SLCO1A2 | 11076394, 11076396, 14579113 Closed in the default model.
MAR02276: ATP-Binding Cassette (ABC) Tcdb:3.A.1.208.2 | ATP [cytosol] + H2O [cytosol] + Chenodeoxycholate [cytosol] → ADP [cytosol] + H+ [cytosol] + Pi [cytosol] + Chenodeoxycholate [extracellular] | several | - | ABCC2 | 14716480, 15209530, 15297262
MAR02384: Glycoside-Pentoside-Hexuronide (Gph):Cation Symporter Tcdb:2.A.28.1.1 | 2 Na+ [extracellular] + Chenodeoxycholate [extracellular] → 2 Na+ [cytosol] + Chenodeoxycholate [cytosol] | several | - | SLC10A1 | 11076396, 11819755, 17404808, 6384004
MAR02277: Facilitated Diffusion | Chenodeoxycholate [cytosol] → Chenodeoxycholate [endoplasmic reticulum] | several | - | - | 15975683 Closed in the default model.
MAR10447: Formation of Sulfochenodeoxycholate | PAPS + Chenodeoxycholate → H+ + PAP + sulfochenodeoxycholate | cytosol | - | SULT2A1 | 19131563, 16949895 Closed in the default model.
MAR02392: Resistance-Nodulation-Cell Division (Rnd) Tcdb:2.A.60.1.14 | HCO3- [cytosol] + S-glutathionyl-2-4-dinitrobenzene [cytosol] + Chenodeoxycholate [extracellular] → HCO3- [extracellular] + S-glutathionyl-2-4-dinitrobenzene [extracellular] + Chenodeoxycholate [cytosol] | several | - | SLCO1A2 | 11076394, 11076396, 14579113 Closed in the default model.
MAR02394: Resistance-Nodulation-Cell Division (Rnd) Tcdb:2.A.60.1.14 | HCO3- [cytosol] + S-glutathionyl-ethacrynic acid [cytosol] + Chenodeoxycholate [extracellular] → HCO3- [extracellular] + S-glutathionyl-ethacrynic acid [extracellular] + Chenodeoxycholate [cytosol] | several | - | SLCO1A2 | 11076394, 11076396, 14579113 Closed in the default model.
MAR06135 | dehydroepiandrosterone sulfate [extracellular] + HCO3- [cytosol] + S-glutathionyl-ethacrynic acid [cytosol] → dehydroepiandrosterone sulfate [cytosol] + HCO3- [extracellular] + S-glutathionyl-ethacrynic acid [extracellular] | several | - | SLCO1B1 | 14579113, 11076396 Closed in the default model.
MAR06249 | dehydroepiandrosterone sulfate [extracellular] → dehydroepiandrosterone sulfate [cytosol] | several | - | ABCC11 or SLCO2B1 | 12883891, 12856180, 11023036, 1554704, 18021224, 4553030, 793184, 8725559, 8781017, 12739169 Closed in the default model.
MAR08847 | dehydroepiandrosterone sulfate [extracellular] + HCO3- [cytosol] → dehydroepiandrosterone sulfate [cytosol] + HCO3- [extracellular] | several | - | SLCO1A2 or SLCO1B3 or SLCO1B1 or SLCO2B1 | - Closed in the default model.
MAR04862 | Pi [mitochondria] + succinate [cytosol] → Pi [cytosol] + succinate [mitochondria] | several | - | SLC25A10 | 14598172, 10585886, 4424886, 4441366, 5099217, 8329439
MAR06987 | succinate [cytosol] ⇌ succinate [peroxisome] | several | - | - | -
MAR04865 | malate [cytosol] + Pi [mitochondria] → malate [mitochondria] + Pi [cytosol] | several | - | SLC25A10 | 14598172, 10585886, 4424886, 4441366, 5099217, 8329439
MAR09030: Transport of L-Malate | malate [extracellular] ⇌ malate [cytosol] | several | - | - | -
MAR11811: Transport by Oat1/Oat3 into Extracellular Space | AKG [cytosol] + 5-hydroxytryptophol [extracellular] ⇌ 5-hydroxytryptophol [cytosol] + AKG [extracellular] | several | - | SLC22A8 or SLC22A6 | 14737013
MAR11734: Transport of Glutarate, Extracellular, Antiport | AKG [extracellular] + Glutarate [cytosol] → AKG [cytosol] + Glutarate [extracellular] | several | - | SLC22A8 | - Closed in the default model.
MAR09832: Transport of L-2-Aminoadipate | L-2-aminoadipate [extracellular] ⇌ L-2-aminoadipate [cytosol] | several | - | - | -
MAR04977 | acetoacetate [cytosol] + H+ [cytosol] → acetoacetate [mitochondria] + H+ [mitochondria] | several | - | SLC16A1 | 12739169, 18305372
MAR00056: Acetoacetate Intracellular Transport Unknown Mechanism | acetoacetate [cytosol] ⇌ acetoacetate [peroxisome] | several | 2.3.1.16 | - | -
MAR05292 | acetate [cytosol] ⇌ acetate [mitochondria] | several | - | SLC16A12 or SLC16A9 or SLC16A13 | 11004451, 911815
MAR09679 | acetate [peroxisome] ⇌ acetate [cytosol] | several | - | - | -
MAR08496 | acetate [cytosol] ⇌ acetate [Golgi apparatus] | several | - | SLC16A12 or SLC16A9 or SLC16A13 | -
MAR00061: Acetate Mitochondrial Transport via Proton Symport | acetate [cytosol] + H+ [cytosol] → acetate [mitochondria] + H+ [mitochondria] | several | 2.1.1.4 | - | 10198029, 15755952 Closed in the default model.
MAR05016 | (R)-3-hydroxybutanoate [cytosol] + H+ [cytosol] → (R)-3-hydroxybutanoate [mitochondria] + H+ [mitochondria] | several | - | SLC16A1 | 12739169, 18305372
MAR05015 | (R)-3-hydroxybutanoate [mitochondria] + H+ [inner mitochondria] → (R)-3-hydroxybutanoate [cytosol] + H+ [mitochondria] | several | - | - | - Closed in the default model.
MAR09885: Folate Transport by OATP | folate [extracellular] + HCO3- [cytosol] → folate [cytosol] + HCO3- [extracellular] | several | - | SLCO1A2 or SLCO1B1 | - Closed in the default model.
MAR07685 | hydroxide [extracellular] + THF [cytosol] ⇌ hydroxide [cytosol] + THF [extracellular] | several | - | SLC19A1 | 9602167
MAR07686 | hydroxide [cytosol] + thiamin-P [extracellular] ⇌ hydroxide [extracellular] + thiamin-P [cytosol] | several | - | SLC19A1 | 9602167
MAR07687 | 3 hydroxide [extracellular] + thiamin-PPP [cytosol] → 3 hydroxide [cytosol] + thiamin-PPP [extracellular] | several | - | SLC19A1 | 9602167
MAR11647: Hydroxyprogesterone Transport, Antiport | 20alpha-hydroxy-4-pregnen-3-one [extracellular] + hydroxide [cytosol] ⇌ 20alpha-hydroxy-4-pregnen-3-one [cytosol] + hydroxide [extracellular] | several | - | SLC19A1 | 17687501
MAR07977 | 20alpha-hydroxy-4-pregnen-3-one [cytosol] → 20alpha-hydroxy-4-pregnen-3-one [extracellular] | several | - | - | - Closed in the default model.
MAR11573: Hydroxyprogesterone Transport, Active | 20alpha-hydroxy-4-pregnen-3-one [extracellular] + ATP [cytosol] + H2O [cytosol] + Na+ [extracellular] → 20alpha-hydroxy-4-pregnen-3-one [cytosol] + ADP [cytosol] + H+ [cytosol] + Na+ [cytosol] + Pi [cytosol] | several | - | - | 14980004 Closed in the default model.
MAR11756: Transport of Trans-4-Coumarate, Extracellular | 4-coumarate [cytosol] + hydroxide [extracellular] ⇌ hydroxide [cytosol] + 4-coumarate [extracellular] | several | - | SLC22A11 | 21538853, 17229912
MAR11805: Transport by Rfc into Extracellular Space | hydroxide [cytosol] + 5,10-methylene-THF [extracellular] ⇌ 5,10-methylene-THF [cytosol] + hydroxide [extracellular] | several | - | SLC19A1 | 12852262
MAR03950 | 5,10-methylene-THF [cytosol] ⇌ 5,10-methylene-THF [mitochondria] | several | - | - | -
MAR11809: Transport by ABCa11 into Extracellular Space | 5,10-methylene-THF [cytosol] + ATP [cytosol] + H2O [cytosol] → ADP [cytosol] + H+ [cytosol] + Pi [cytosol] + 5,10-methylene-THF [extracellular] | several | - | ABCB4 or ABCC2 or ABCC1 or ABCC5 or ABCG2 or ABCC11 or ABCC4 | 21568705 Closed in the default model.
MAR11787: Transport by Pcet into Extracellular Space | H+ [extracellular] + 5,10-methylene-THF [extracellular] → 5,10-methylene-THF [cytosol] + H+ [cytosol] | several | - | SLC46A1 | 24653705, 23609145
MAR11800: Transport by Folr into Extracellular Space | 5,10-methylene-THF [extracellular] → 5,10-methylene-THF [cytosol] | several | 3.6.3.44 | FOLR1 or FOLR3 or FOLR2 | 21568705 Closed in the default model.
MAR01782: Thiamine Monophosphate Transport in via Anion Antiport | H2O [cytosol] + thiamin-P [extracellular] ⇌ H2O [extracellular] + thiamin-P [cytosol] | several | - | SLC19A1 | 10542220, 14770311
MAR01788: Thiamine Monophosphate Transport, Mitochondrial | H2O [mitochondria] + thiamin-P [cytosol] → H2O [cytosol] + thiamin-P [mitochondria] | several | - | - | 12014993, 9755848 Closed in the default model.
MAR01780: Tetrahydrofolate Transport via Anion Antiport | H2O [cytosol] + THF [extracellular] ⇌ H2O [extracellular] + THF [cytosol] | several | - | SLC19A1 | 11375437, 14770311
MAR03952 | THF [cytosol] ⇌ THF [mitochondria] | several | - | - | -
MAR08134 | THF [cytosol] ⇌ THF [lysosome] | several | - | - | -
MAR06524 | chloride [extracellular] + Na+ [extracellular] → chloride [cytosol] + Na+ [cytosol] | several | - | SLC12A3 | - Closed in the default model.
MAR06525 | chloride [extracellular] + HCO3- [cytosol] → chloride [cytosol] + HCO3- [extracellular] | several | - | SLC4A1 or CELSR3 or SLC26A4 or SLC26A3 or SLC4A9 or SLC4A3 or SLC4A2 | - Closed in the default model.
MAR06526 | 2 chloride [extracellular] + Na+ [extracellular] + NH4+ [extracellular] → 2 chloride [cytosol] + Na+ [cytosol] + NH4+ [cytosol] | several | - | SLC12A2 or SLC12A1 | -
MAR06527 | chloride [extracellular] + NH4+ [extracellular] → chloride [cytosol] + NH4+ [cytosol] | several | - | SLC12A7 or SLC12A4 or SLC12A6 | - Closed in the default model.
MAR06532 | 2 chloride [extracellular] + HCO3- [cytosol] → 2 chloride [cytosol] + HCO3- [extracellular] | several | - | SLC4A8 or SLC4A10 or SLC26A6 | - Closed in the default model.
MAR06534 | chloride [extracellular] + 2 HCO3- [cytosol] → chloride [cytosol] + 2 HCO3- [extracellular] | several | - | SLC26A8 or SLC26A7 or SLC26A2 or SLC26A9 | - Closed in the default model.
MAR08671 | chloride [extracellular] + 2 iodide [cytosol] → chloride [cytosol] + 2 iodide [extracellular] | several | - | SLC26A4 | -
MAR06989 | iodide [extracellular] + Na+ [extracellular] → iodide [cytosol] + Na+ [cytosol] | several | - | SLC5A5 | -
MAR07739 | iodide [cytosol] → iodide [extracellular] | several | - | SLC5A8 | - Closed in the default model.
MAR08924 | iodide [extracellular] + 2 Na+ [extracellular] → iodide [cytosol] + 2 Na+ [cytosol] | several | - | SLC5A5 | -
MAR06990 | iodide [cytosol] ⇌ iodide [endoplasmic reticulum] | several | - | - | -
MAR09591 | alanine [extracellular] + chloride [extracellular] + 2 Na+ [extracellular] → alanine [cytosol] + chloride [cytosol] + 2 Na+ [cytosol] | several | - | SLC6A9 or SLC6A14 | - Closed in the default model.
MAR05458 | alanine [cytosol] + glycine [extracellular] ⇌ alanine [extracellular] + glycine [cytosol] | several | - | SLC7A5 or SLC7A10 or SLC3A2 | 14770309, 14770310
MAR05077 | alanine [extracellular] → alanine [cytosol] | several | - | (SLC7A8 and SLC3A2) or SLC7A2 or SLC7A5 or SLC36A1 or SLC7A10 or SLC7A1 or SLC43A1 or SLC7A7 or SLC7A3 or SLC43A2 | 12930836, 16288981, 911815, 10049700, 10574970, 11389679, 11557028, 11564694, 12824232, 14574404 Closed in the default model.
MAR05473 | alanine [cytosol] + glutamine [extracellular] ⇌ alanine [extracellular] + glutamine [cytosol] | several | - | SLC7A5 or SLC7A10 or SLC3A2 | 14770309, 14770310
MAR05305 | alanine [extracellular] + Na+ [extracellular] → alanine [cytosol] + Na+ [cytosol] | several | - | SLC7A2 or SLC6A15 or SLC1A5 or SLC38A1 or SLC1A4 or SLC38A2 or SLC38A4 or SLC7A1 or SLC7A3 or SLC6A19 or SLC6A14 | 12845534, 10823827, 11452978, 15632147 Closed in the default model.
MAR05474 | alanine [cytosol] + serine [extracellular] ⇌ alanine [extracellular] + serine [cytosol] | several | - | SLC7A5 | 14770309, 14770310
MAR05307 | alanine [extracellular] + H+ [cytosol] + 2 Na+ [extracellular] → alanine [cytosol] + H+ [extracellular] + 2 Na+ [cytosol] | several | - | SLC38A5 or SLC38A3 | - Closed in the default model.
MAR05475 | alanine [cytosol] + methionine [extracellular] ⇌ alanine [extracellular] + methionine [cytosol] | several | - | SLC7A5 | 14770309, 14770310
MAR05476 | alanine [cytosol] + tryptophan [extracellular] ⇌ alanine [extracellular] + tryptophan [cytosol] | several | - | SLC7A5 | 14770309, 14770310
MAR05477 | alanine [cytosol] + phenylalanine [extracellular] ⇌ alanine [extracellular] + phenylalanine [cytosol] | several | - | SLC7A5 | 14770309, 14770310
MAR05478 | alanine [cytosol] + tyrosine [extracellular] ⇌ alanine [extracellular] + tyrosine [cytosol] | several | - | SLC7A5 | 14770309, 14770310
MAR05479 | alanine [cytosol] + cysteine [extracellular] ⇌ alanine [extracellular] + cysteine [cytosol] | several | - | SLC7A5 | 14770309, 14770310
MAR05480 | alanine [cytosol] + leucine [extracellular] ⇌ alanine [extracellular] + leucine [cytosol] | several | - | SLC7A5 | 14770309, 14770310
MAR05481 | alanine [cytosol] + proline [extracellular] ⇌ alanine [extracellular] + proline [cytosol] | several | - | SLC7A5 | 14770309, 14770310
MAR05482 | alanine [cytosol] + asparagine [extracellular] ⇌ alanine [extracellular] + asparagine [cytosol] | several | - | SLC7A5 | 14770309, 14770310
MAR05483 | alanine [cytosol] + valine [extracellular] ⇌ alanine [extracellular] + valine [cytosol] | several | - | SLC7A5 | 14770309, 14770310
MAR05484 | alanine [cytosol] + threonine [extracellular] ⇌ alanine [extracellular] + threonine [cytosol] | several | - | SLC7A5 | 14770309, 14770310
MAR05485 | alanine [cytosol] + homoserine [extracellular] ⇌ alanine [extracellular] + homoserine [cytosol] | several | - | SLC7A5 | 14770309, 14770310
MAR05486 | alanine [cytosol] + isoleucine [extracellular] ⇌ alanine [extracellular] + isoleucine [cytosol] | several | - | SLC7A5 | 14770309, 14770310
MAR05602 | alanine [extracellular] + glycine [cytosol] + Na+ [extracellular] → alanine [cytosol] + glycine [extracellular] + Na+ [cytosol] | several | - | SLC7A6 or SLC7A5 | 14770309, 14770310
MAR05587 | alanine [cytosol] + glycine [extracellular] + Na+ [extracellular] → alanine [extracellular] + glycine [cytosol] + Na+ [cytosol] | several | - | SLC7A6 or SLC7A5 | 14770309, 14770310
MAR05603 | alanine [extracellular] + glutamine [cytosol] + Na+ [extracellular] → alanine [cytosol] + glutamine [extracellular] + Na+ [cytosol] | several | - | SLC7A6 or SLC1A5 | 14770309, 14770310
MAR05618 | alanine [cytosol] + glutamine [extracellular] + Na+ [extracellular] → alanine [extracellular] + glutamine [cytosol] + Na+ [cytosol] | several | - | SLC7A6 or SLC1A5 | 14770309, 14770310
MAR05604 | alanine [extracellular] + Na+ [extracellular] + serine [cytosol] → alanine [cytosol] + Na+ [cytosol] + serine [extracellular] | several | - | SLC7A6 or SLC1A5 or SLC1A4 | 14770309, 14770310
MAR05633 | alanine [cytosol] + Na+ [extracellular] + serine [extracellular] → alanine [extracellular] + Na+ [cytosol] + serine [cytosol] | several | - | SLC7A6 or SLC1A5 or SLC1A4 | 14770309, 14770310
MAR05605 | alanine [extracellular] + methionine [cytosol] + Na+ [extracellular] → alanine [cytosol] + methionine [extracellular] + Na+ [cytosol] | several | - | SLC7A6 or SLC7A5 | 14770309, 14770310
MAR05648 | alanine [cytosol] + methionine [extracellular] + Na+ [extracellular] → alanine [extracellular] + methionine [cytosol] + Na+ [cytosol] | several | - | SLC7A6 or SLC7A5 | 14770309, 14770310
MAR05606 | alanine [extracellular] + Na+ [extracellular] + tryptophan [cytosol] → alanine [cytosol] + Na+ [cytosol] + tryptophan [extracellular] | several | - | SLC7A6 or SLC7A5 | 14770309, 14770310
MAR05663 | alanine [cytosol] + Na+ [extracellular] + tryptophan [extracellular] → alanine [extracellular] + Na+ [cytosol] + tryptophan [cytosol] | several | - | SLC7A6 or SLC7A5 | 14770309, 14770310
MAR05607 | alanine [extracellular] + Na+ [extracellular] + phenylalanine [cytosol] → alanine [cytosol] + Na+ [cytosol] + phenylalanine [extracellular] | several | - | SLC7A6 or SLC7A5 | 14770309, 14770310
MAR05678 | alanine [cytosol] + Na+ [extracellular] + phenylalanine [extracellular] → alanine [extracellular] + Na+ [cytosol] + phenylalanine [cytosol] | several | - | SLC7A6 | 14770309, 14770310
MAR05608 | alanine [extracellular] + Na+ [extracellular] + tyrosine [cytosol] → alanine [cytosol] + Na+ [cytosol] + tyrosine [extracellular] | several | - | SLC7A6 or SLC7A5 | 14770309, 14770310
MAR05693 | alanine [cytosol] + Na+ [extracellular] + tyrosine [extracellular] → alanine [extracellular] + Na+ [cytosol] + tyrosine [cytosol] | several | - | SLC7A6 | 14770309, 14770310
MAR05609 | alanine [extracellular] + cysteine [cytosol] + Na+ [extracellular] → alanine [cytosol] + cysteine [extracellular] + Na+ [cytosol] | several | - | SLC7A6 or SLC1A5 or SLC1A4 | 14770309, 14770310
MAR05708 | alanine [cytosol] + cysteine [extracellular] + Na+ [extracellular] → alanine [extracellular] + cysteine [cytosol] + Na+ [cytosol] | several | - | SLC7A6 or SLC1A5 or SLC1A4 | 14770309, 14770310
MAR05610 | alanine [extracellular] + leucine [cytosol] + Na+ [extracellular] → alanine [cytosol] + leucine [extracellular] + Na+ [cytosol] | several | - | SLC7A6 or SLC7A5 | 14770309, 14770310
MAR05723 | alanine [cytosol] + leucine [extracellular] + Na+ [extracellular] → alanine [extracellular] + leucine [cytosol] + Na+ [cytosol] | several | - | SLC7A6 | 14770309, 14770310
MAR05611 | alanine [extracellular] + Na+ [extracellular] + proline [cytosol] → alanine [cytosol] + Na+ [cytosol] + proline [extracellular] | several | - | SLC7A6 or SLC7A5 | 14770309, 14770310
MAR05738 | alanine [cytosol] + Na+ [extracellular] + proline [extracellular] → alanine [extracellular] + Na+ [cytosol] + proline [cytosol] | several | - | SLC7A6 | 14770309, 14770310
MAR05612 | alanine [extracellular] + asparagine [cytosol] + Na+ [extracellular] → alanine [cytosol] + asparagine [extracellular] + Na+ [cytosol] | several | - | SLC7A6 or SLC1A5 | 14770309, 14770310
MAR05753 | alanine [cytosol] + asparagine [extracellular] + Na+ [extracellular] → alanine [extracellular] + asparagine [cytosol] + Na+ [cytosol] | several | - | SLC7A6 or SLC1A5 | 14770309, 14770310
MAR05613 | alanine [extracellular] + Na+ [extracellular] + valine [cytosol] → alanine [cytosol] + Na+ [cytosol] + valine [extracellular] | several | - | SLC7A6 or SLC7A5 | 14770309, 14770310
MAR05768 | alanine [cytosol] + Na+ [extracellular] + valine [extracellular] → alanine [extracellular] + Na+ [cytosol] + valine [cytosol] | several | - | SLC7A6 | 14770309, 14770310
MAR05614 | alanine [extracellular] + Na+ [extracellular] + threonine [cytosol] → alanine [cytosol] + Na+ [cytosol] + threonine [extracellular] | several | - | SLC7A6 or SLC1A5 or SLC1A4 | 14770309, 14770310
MAR05783 | alanine [cytosol] + Na+ [extracellular] + threonine [extracellular] → alanine [extracellular] + Na+ [cytosol] + threonine [cytosol] | several | - | SLC7A6 or SLC1A5 or SLC1A4 | 14770309, 14770310
MAR05615 | alanine [extracellular] + homoserine [cytosol] + Na+ [extracellular] → alanine [cytosol] + homoserine [extracellular] + Na+ [cytosol] | several | - | SLC7A6 or SLC7A5 | 14770309, 14770310
MAR05798 | alanine [cytosol] + homoserine [extracellular] + Na+ [extracellular] → alanine [extracellular] + homoserine [cytosol] + Na+ [cytosol] | several | - | SLC7A6 | 14770309, 14770310
MAR05616 | alanine [extracellular] + isoleucine [cytosol] + Na+ [extracellular] → alanine [cytosol] + isoleucine [extracellular] + Na+ [cytosol] | several | - | SLC7A6 or SLC7A5 | 14770309, 14770310
MAR05813 | alanine [cytosol] + isoleucine [extracellular] + Na+ [extracellular] → alanine [extracellular] + isoleucine [cytosol] + Na+ [cytosol] | several | - | SLC7A6 | 14770309, 14770310
MAR05832 | alanine [extracellular] + lysine [cytosol] + Na+ [extracellular] → alanine [cytosol] + lysine [extracellular] + Na+ [cytosol] | several | - | SLC7A6 | 14770309, 14770310
MAR05908 | alanine [cytosol] + lysine [extracellular] → alanine [extracellular] + lysine [cytosol] | several | - | SLC7A9 and SLC7A6 and SLC3A1 | 14770309, 14770310
MAR05833 | alanine [extracellular] + arginine [cytosol] + Na+ [extracellular] → alanine [cytosol] + arginine [extracellular] + Na+ [cytosol] | several | - | SLC7A6 | 14770309, 14770310
MAR05924 | alanine [cytosol] + arginine [extracellular] → alanine [extracellular] + arginine [cytosol] | several | - | SLC7A9 and SLC7A6 and SLC3A1 | 14770309, 14770310
MAR05834 | alanine [extracellular] + Na+ [extracellular] + ornithine [cytosol] → alanine [cytosol] + Na+ [cytosol] + ornithine [extracellular] | several | - | SLC7A6 | 14770309, 14770310
MAR05940 | alanine [cytosol] + ornithine [extracellular] → alanine [extracellular] + ornithine [cytosol] | several | - | SLC7A9 and SLC7A6 and SLC3A1 | 14770309, 14770310
MAR05835 | alanine [extracellular] + histidine [cytosol] + Na+ [extracellular] → alanine [cytosol] + histidine [extracellular] + Na+ [cytosol] | several | - | SLC7A6 | 14770309, 14770310
MAR05956 | alanine [cytosol] + histidine [extracellular] → alanine [extracellular] + histidine [cytosol] | several | - | SLC7A9 and SLC7A6 and SLC3A1 | 14770309, 14770310
MAR05836 | alanine [extracellular] + citrulline [cytosol] + Na+ [extracellular] → alanine [cytosol] + citrulline [extracellular] + Na+ [cytosol] | several | - | SLC7A6 | 14770309, 14770310
MAR05972 | alanine [cytosol] + citrulline [extracellular] → alanine [extracellular] + citrulline [cytosol] | several | - | SLC7A9 and SLC7A6 and SLC3A1 | 14770309, 14770310
MAR06372 | alanine [extracellular] + H+ [extracellular] → alanine [cytosol] + H+ [cytosol] | several | - | SLC36A1 or SLC36A4 or SLC36A3 or SLC36A2 | 12748860
MAR05113 | alanine [cytosol] → alanine [mitochondria] | several | - | SFXN1 | 30442778
MAR04790 | alanine [cytosol] → alanine [peroxisome] | several | - | - | - Closed in the default model.